Pathway: Novobiocin biosynthesis - Arthrobacter sp. ZXY-2
KEGG pathway arx00401
Organism: Arthrobacter sp. ZXY-2 (Prokaryotes > Bacteria > Actinomycetota > Arthrobacter)
The steps and any description are KEGG's general ones. This genome's genes are matched to them by orthology.
Class: Metabolism > Biosynthesis of other secondary metabolites

[Reactions]
L-Tyrosine <=> 3-(4-Hydroxyphenyl)pyruvate. L-Tyrosine + 2-Oxoglutarate <=> 3-(4-Hydroxyphenyl)pyruvate + L-Glutamate (R00734, EC 2.6.1.1, 2.6.1.9). Catalysed by aspartate aminotransferase: aspB (ARZXY2_4177), aspB (ARZXY2_2417), ARZXY2_3693, ARZXY2_705; histidinol-phosphate aminotransferase: hisC (ARZXY2_4194), hisC (ARZXY2_2377).
Prephenate => 3-(4-Hydroxyphenyl)pyruvate. Prephenate + NAD+ <=> 3-(4-Hydroxyphenyl)pyruvate + CO2 + NADH + H+ (R01728, EC 1.3.1.12). Catalysed by prephenate dehydrogenase: tyrA2 (ARZXY2_2315).
